Butanoate metabolism in an organism or community that the file does not name
Subsystem of bin49.fa_assembly.RAST.mdl (vicru93/Community-scale-metabolic-modelling-in-AD), a genome-scale metabolic model of an organism or community that the file does not name. It holds 4 reactions and 6 genes.
The model file names no subsystems; reactions are grouped by the subsystem or pathway that their identifiers have in BiGG, VMH, KEGG or MetaCyc, so a group may be only a fragment of its pathway.

1. Acetoacetate:CoA ligase (AMP-forming), EC 6.2.1.16
   ATP + CoA + Acetoacetate → PPi + AMP + H+ + Acetoacetyl-CoA  (cytosol)
   Genes: bin49.fa_assembly.RAST.CDS.1710_mRNA and bin49.fa_assembly.RAST.CDS.1710 and bin49.fa_assembly.RAST.CDS.769_mRNA and bin49.fa_assembly.RAST.CDS.769

2. (S)-2-Hydroxy-2-methyl-3-oxobutanoate carboxy-lyase, EC 4.1.1.5
   H+ + (2S)-2-hydroxy-2-methyl-3-oxobutanoate → CO2 + (-)-acetoin  (cytosol)
   Genes: bin49.fa_assembly.RAST.CDS.1130_mRNA and bin49.fa_assembly.RAST.CDS.1130

3. (E)-Glutaconate CoA-transferase, EC 2.8.3.12
   Acetyl-CoA + H+ + 2-Hydroxyglutarate → Acetate + 2-Hydroxyglutaryl-CoA  (cytosol)

4. rxn02768, EC 4.2.1.167, 4.2.1.-
   2-Hydroxyglutaryl-CoA → Glutaconyl-1-CoA + H2O  (cytosol)